Homologous recombination - Acinetobacter baumannii AYE
KEGG pathway aby03440
Organism: Acinetobacter baumannii AYE (Prokaryotes > Bacteria > other Gammaproteobacteria > Acinetobacter)
Projected from a reference pathway through KEGG orthologs, so not all of it need apply to this organism.
Class: Genetic Information Processing > Replication and repair

Genes
recJ (ABAYE0169): ssDNA exonuclease, 5'--> 3' specific, Mg dependent [K07462; EC 3.1.-.-]
ssb (ABAYE0203): ssDNA-binding protein controls activity of RecBCD nuclease [K03111]
ABAYE0536: putative Single-strand binding protein (Helix-destabilizing protein) [K03111]
recF (ABAYE0003): DNA replication, recombinaison and repair protein [K03629]
recO (ABAYE0944): DNA repair protein [K03584]
recR (ABAYE1966): recombination protein, gap repair [K06187]
recA (ABAYE1590): DNA strand exchange and recombination protein with protease and nuclease activity. [K03553]
polA (ABAYE3149): DNA polymerase I, 3'--> 5' polymerase, 5'--> 3' and 3'--> 5' exonuclease [K02335; EC 2.7.7.7]
ruvA (ABAYE0910): holliday junction helicase subunit A [K03550]
ruvB (ABAYE0909): holliday junction helicase, subunit B [K03551; EC 5.6.2.4]
ruvC (ABAYE2126): holliday junction nuclease [K01159; EC 3.1.21.10]
recG (ABAYE0394): ATP-dependent DNA helicase [K03655; EC 5.6.2.4]
ABAYE3629: putative ATP-dependent DNA helicase [K03655; EC 5.6.2.4]
recB (ABAYE3419): exonuclease V, beta chain [K03582; EC 3.1.11.5]
recC (ABAYE3420): exonuclease V, gamma chain [K03583; EC 3.1.11.5]
recD (ABAYE3418): exonuclease V, alpha subunit [K03581; EC 3.1.11.5]
dnaE (ABAYE2189): DNA polymerase III, alpha chain [K02337; EC 2.7.7.7]
dnaN (ABAYE0002): DNA polymerase III, beta chain [K02338; EC 2.7.7.7]
dnaX (ABAYE1519): DNA polymerase III, tau and gamma subunits (DNA elongation factor III) [K02343; EC 2.7.7.7]
ABAYE3246: putative DNA polymerase III, delta subunit (probably ATP hydrolase) (HolA) [K02340; EC 2.7.7.7]
holB (ABAYE2075): DNA polymerase III, delta prime subunit [K02341; EC 2.7.7.7]
rnhA-dnaQ (ABAYE2664): bifunctional protein [Includes: ribonuclease HI; DNA polymerase III, epsilon subunit, 3-5 exonucleolytic proofreading function] [K14159; EC 3.1.26.4, 2.7.7.7]
holC (ABAYE3541): DNA polymerase III, chi subunit [K02339; EC 2.7.7.7]
priA (ABAYE3407): primosomal protein N' (= factor Y) directs replication fork assembly at D-loops, ATP-dependent. [K04066; EC 5.6.2.4]
